One subsystem of 33033.16 (emmamglass/ProbioticsAndWomensHealth), a genome-scale metabolic model of Parvimonas micra: 4 reactions and 2 genes.
The model file names no subsystems; reactions are grouped by the subsystem or pathway that their identifiers have in BiGG, VMH, KEGG or MetaCyc, so a group may be only a fragment of its pathway.
Identifiers like bhy:BHWA1_00227 are KEGG genes, often of other species, which seem to stand in for this genome's matching genes.

1. Rxnbwi-11.D, EC 2.7.1.35
   Pyridoxal + ATP <=> Pyridoxal phosphate + ADP + H+  (cytosol)
   Genes: bhy:BHWA1_00227

2. 2.7.1.35 (Plastidal), EC 2.7.1.-
   Pyridoxol + ATP <=> Pyridoxine phosphate + ADP + H+  (cytosol)
   Genes: bhy:BHWA1_00227

3. 2.7.1.35 (Plastidal)
   PM + ATP <=> Pyridoxamine phosphate + ADP + H+  (cytosol)
   Genes: bhy:BHWA1_00227

4. O-Phospho-4-hydroxy-L-threonine phospho-lyase (adding water), EC 4.2.3.1
   4-(Phosphonooxy)-threonine + H2O => 4-Hydroxy-L-threonine + Phosphate  (cytosol)
   Genes: tsl:A3L11_05310

Genes: bhy:BHWA1_00227, tsl:A3L11_05310

Subsystem: Vitamin B6 metabolism